Cell wall biosynthesis in Enterococcus faecalis SF1592
Subsystem of AGORA2 Enterococcus faecalis SF1592, a genome-scale metabolic model of Enterococcus faecalis SF1592, version 2.01. It holds 64 reactions and 29 genes.

1. CDP-glycerol polyglycerophosphate glycerophosphotransferase
   N-Acetyl-beta-D-mannosaminyl-1,4-N-acetyl-D- glucosaminyldiphosphoundecaprenol + 45 CDPglycerol ⇌ 45 CMP + 45 H+ + Prenol-45n teichoic acid  (cytosol)
   Genes: UCY_RS10190 and UCY_RS16015

2. D-alanine-polyphosphoribitol ligase
   45 D-alanine + 45 ATP + Prenol-45n teichoic acid → 45 AMP + 45 H2O + 45 Diphosphate + Prenol-45n teichoic acid-alanine substituted  (cytosol)
   Genes: UCY_RS17295 and UCY_RS17290 and UCY_RS17285 and UCY_RS17300

3. Teichoic acid D-alanine substituted export
   Peptidoglycan polymer (n-1 subunits) + Prenol-45n teichoic acid-alanine substituted ⇌ glycerol teichoic acid (n=45), linked, D-ala substituted + Undecaprenyl phosphate  (cytosol)
   Genes: (UCY_RS15980 or UCY_RS14780) and (UCY_RS14785 or UCY_RS15975)

4. UDP-N-acetylglucosamine:undecaprenylphosphate N-acetylglucosamine -1-phosphate transferase, EC 2.7.8.33
   UDP-N-acetyl-alpha-D-glucosamine(2-) + Undecaprenyl phosphate → UMP + Undecaprenyl diphospho N-acetyl-glucosamine  (cytosol)
   Genes: UCY_RS14845

5. Minor teichoic acid synthesis (n=30)
   H2O + 30 UDP-N-acetyl-D-galactosamine(2-) + 30 UDPglucose ⇌ minor teichoic acid (acetylgalactosamine glucose phosphate, n=30) + 30 UDP + 30 UMP  (cytosol)

6. phospho-N-acetylmuramoyl-pentapeptide-transferase (gamma-glutamate), EC 2.7.8.13
   UDP-N-acetylmuramoyl-L-alanyl-gamma-D-glutamyl-L-lysyl-D-alanyl-D-alanine + Undecaprenyl phosphate → Undecaprenyl-diphospho-N-acetylmuramoyl-L-alanyl-gamma-D-glutamyl-L-lysyl-D-alanyl-D-alanine + UMP  (cytosol)
   Genes: UCY_RS09245

7. UDP-N-acetylglucosamine-N-acetylmuramyl-(pentapeptide)pyrophosphoryl-undecaprenol N-acetylglucosamine transferase, EC 2.4.1.227
   Undecaprenyl-diphospho-N-acetylmuramoyl-L-alanyl-gamma-D-glutamyl-L-lysyl-D-alanyl-D-alanine + UDP-N-acetyl-alpha-D-glucosamine(2-) → H+ + Undecaprenyl-diphospho-N-acetylmuramoyl-(N-acetylglucosamine)-L-alanyl-gamma-D-glutamyl-L-lysyl-D-alanyl-D-alanine + UDP  (cytosol)
   Genes: UCY_RS09255

8. glutamine synthetase (uaaGgla), EC 6.3.1.2
   ATP + Ammonium + Undecaprenyl-diphospho-N-acetylmuramoyl-(N-acetylglucosamine)-L-alanyl-gamma-D-glutamyl-L-lysyl-D-alanyl-D-alanine → ADP + H+ + phosphate + Undecaprenyl-diphospho-N-acetylmuramoyl-(N-acetylglucosamine)-L-alanyl-D-isoglutaminyl-L-lysyl-D-alanyl-D-alanine  (cytosol)
   Genes: UCY_RS14670

9. phospho-N-acetylmuramoyl-pentapeptide-transferase (meso-2,6-diaminopimelate), EC 2.7.8.13
   Undecaprenyl phosphate + UDP-N-acetylmuramoyl-L-alanyl-D-glutamyl-meso-2,6-diaminopimeloyl-D-alanyl-D-alanine → Undecaprenyl-diphospho-N-acetylmuramoyl-L-alanyl-D-glutamyl-meso-2,6-diaminopimeloyl-D-alanyl-D-alanine + UMP  (cytosol)
   Genes: UCY_RS09245

10. UDP-N-acetylglucosamine-N-acetylmuramyl-(pentapeptide)pyrophosphoryl-undecaprenol N-acetylglucosamine transferase, EC 2.4.1.227
   UDP-N-acetyl-alpha-D-glucosamine(2-) + Undecaprenyl-diphospho-N-acetylmuramoyl-L-alanyl-D-glutamyl-meso-2,6-diaminopimeloyl-D-alanyl-D-alanine → H+ + Undecaprenyl-diphospho-N-acetylmuramoyl-(N-acetylglucosamine)-L-ala-D-glu-meso-2,6-diaminopimeloyl-D-ala-D-ala + UDP  (cytosol)
   Genes: UCY_RS09255

11. glutamine synthetase (uaagmda), EC 6.3.1.2
   ATP + Ammonium + Undecaprenyl-diphospho-N-acetylmuramoyl-(N-acetylglucosamine)-L-ala-D-glu-meso-2,6-diaminopimeloyl-D-ala-D-ala → ADP + H+ + phosphate + Undecaprenyl-diphospho-N-acetylmuramoyl-(N-acetylglucosamine)-L-alanyl-D-glutaminyl-meso-2,6-diaminopimeloyl-D-alanyl-D-alanine  (cytosol)
   Genes: UCY_RS14670

12. Peptidoglycan subunit synthesis
   Peptidoglycan polymer (n-1 subunits) + H+ + Undecaprenyl-diphospho-N-acetylmuramoyl-(N-acetylglucosamine)-L-ala-D-glu-meso-2,6-diaminopimeloyl-D-ala-D-ala → Peptidoglycan polymer (n subunits) + CO2 + Undecaprenyl diphosphate  (cytosol)
   Genes: UCY_RS07775 or UCY_RS10070 or UCY_RS12975

13. undecaprenyl-diphosphatase, EC 3.6.1.27
   H2O + Undecaprenyl diphosphate → H+ + phosphate + Undecaprenyl phosphate  (cytosol)
   Genes: UCY_RS15750

14. Teichoic acid glucose substituted export
   Peptidoglycan polymer (n-1 subunits) + Prenol-45n teichoic acid-glucose substituted ⇌ glycerol teichoic acid (n=45), linked, glucose substituted + Undecaprenyl phosphate  (cytosol)
   Genes: (UCY_RS15980 or UCY_RS14780) and (UCY_RS14785 or UCY_RS15975)

15. Teichoic acid unsubstituted export
   Peptidoglycan polymer (n-1 subunits) + Prenol-45n teichoic acid ⇌ glycerol teichoic acid (n=45), linked, unsubstituted + Undecaprenyl phosphate  (cytosol)
   Genes: (UCY_RS14780 or UCY_RS15980) and (UCY_RS15975 or UCY_RS14785)

16. Polyglycerol-phosphate alpha-glucosyltransferase
   Prenol-45n teichoic acid + 45 UDPglucose ⇌ 45 H+ + Prenol-45n teichoic acid-glucose substituted + 45 UDP  (cytosol)

17. Ethanolamine ammonia-lyase, EC 4.3.1.7
   Ethanolamine → Acetaldehyde + Ammonium  (cytosol)
   Genes: UCY_RS12410 or UCY_RS12405

18. glucosamine-1-phosphate N-acetyltransferase, EC 2.3.1.157
   Acetyl-CoA + D-Glucosamine 1-phosphate → N-Acetyl-D-glucosamine 1-phosphate + CoA + H+  (cytosol)
   Genes: 1158630.3.131_5_4.peg

19. glutamine synthetase (uaaAgld), EC 6.3.1.2
   ATP + Ammonium + Undecaprenyl-diphospho-N-acetylmuramoyl-(N-acetylglucosamine)-L-alanyl-D-glutamyl-L-lysyl-D-alanyl-D-alanine → ADP + H+ + phosphate + Undecaprenyl-diphospho-N-acetylmuramoyl-(N-acetylglucosamine)-L-alanyl-D-glutaminyl-L-lysyl-D-alanyl-D-alanine  (cytosol)
   Genes: UCY_RS14670

20. Hexadecanoyl(palmitoyl)-glycerol-3-phosphate O-acyltransferase
   Glycerol 3-phosphate + fa6coa,Iso-C16:0 CoA Isohexadecanoyl-CoA ⇌ 1-hexadecanoyl-sn-glycerol 3-phosphate + CoA  (cytosol)
   Genes: UCY_RS12465 and UCY_RS19080

21. isoheptadecanoyl-UDP-glucosyltransferase (monoglucosyl)
   1,2-Diisoheptadecanoyl-sn-glycerol + UDPglucose ⇌ H+ + Monoglucosyl-1,2 diisoheptadecanoylglycerol + UDP  (cytosol)

22. isoheptadecanoyl-UDP-glucosyltransferase (diglucosyl)
   Monoglucosyl-1,2 diisoheptadecanoylglycerol + UDPglucose ⇌ Diglucosyl-1,2 diisoheptadecanoylglycerol + H+ + UDP  (cytosol)

23. isoheptadecanoyl-lipoteichoic acid synthesis (n=24), linked, unsubstituted, EC 2.7.8.12
   24 CDPglycerol + Diglucosyl-1,2 diisoheptadecanoylglycerol ⇌ 24 CMP + 24 H+ + Isoheptadecanoyllipoteichoic acid (n=24), linked, unsubstituted  (cytosol)
   Genes: UCY_RS16015

24. Isoheptadecanoyl-lipoteichoic acid synthesis n=24 linked glucose substituted
   Isoheptadecanoyllipoteichoic acid (n=24), linked, unsubstituted + 24 UDPglucose ⇌ 24 H+ + Isoheptadecanoyllipoteichoic acid (n=24), linked, glucose substituted + 24 UDP  (cytosol)

25. Isoheptadecanoyl-lipoteichoic acid synthesis n=24 unlinked D-alanine substituted
   24 D-alanine + 24 ATP + Isoheptadecanoyllipoteichoic acid (n=24), linked, unsubstituted → 24 AMP + 24 H2O + Isoheptadecanoyllipoteichoic acid (n=24), linked, D-alanine substituted + 24 Diphosphate  (cytosol)
   Genes: UCY_RS17285

26. isoheptadecanoyl-lipoteichoic acid synthesis (n=24), linked, N-acetylglucosamine substituted, EC 2.7.8.-
   Isoheptadecanoyllipoteichoic acid (n=24), linked, unsubstituted + 24 UDP-N-acetyl-alpha-D-glucosamine(2-) ⇌ 24 H+ + Isoheptadecanoyllipoteichoic acid (n=24), linked, N-acetyl-D-glucosamine + 24 UDP  (cytosol)
   Genes: UCY_RS14845

27. phosphoglucosamine mutase, EC 5.4.2.10
   D-Glucosamine 1-phosphate ⇌ D-Glucosamine 6-phosphate  (cytosol)
   Genes: 1158630.3.1992_3.peg

28. Stearoyl-glycerol-3-phosphate O-acyltransferase
   Glycerol 3-phosphate + Stearoyl-CoA (n-C18:0CoA) → 1-octadecanoyl-sn-glycerol 3-phosphate + CoA  (cytosol)
   Genes: UCY_RS19080 and UCY_RS12465

29. Stearoyl-UDP-glucosyltransferase monoglucosyl
   1,2-Diacyl-sn-glycerol (dioctadecanoyl, n-C18:0) + UDPglucose → H+ + Monoglucosyl-1,2 distearoylglycerol + UDP  (cytosol)

30. Stearoyl-UDP-glucosyltransferase diglucosyl
   Monoglucosyl-1,2 distearoylglycerol + UDPglucose → Diglucosyl-1,2 distearoylglycerol + H+ + UDP  (cytosol)

31. stearoyl-lipoteichoic acid synthesis (n=24), linked, unsubstituted, EC 2.7.8.12
   24 CDPglycerol + Diglucosyl-1,2 distearoylglycerol ⇌ 24 CMP + 24 H+ + Stearoyllipoteichoic acid (n=24), linked, unsubstituted  (cytosol)
   Genes: UCY_RS16015

32. Stearoyl-lipoteichoic acsd synthesis n=24 linked glucose substituted
   Stearoyllipoteichoic acid (n=24), linked, unsubstituted + 24 UDPglucose ⇌ 24 H+ + Stearoyllipoteichoic acid (n=24), linked, glucose substituted + 24 UDP  (cytosol)

33. Stearoyl-lipoteichoic acid synthesis n=24 unlinked D-alanine substituted
   24 D-alanine + 24 ATP + Stearoyllipoteichoic acid (n=24), linked, unsubstituted → 24 AMP + 24 H2O + 24 Diphosphate + Stearoyllipoteichoic acid (n=24), linked, D-alanine substituted  (cytosol)
   Genes: UCY_RS17285

34. stearoyl-lipoteichoic acid synthesis (n=24), linked, N-acetylglucosamine substituted, EC 2.7.8.-
   Stearoyllipoteichoic acid (n=24), linked, unsubstituted + 24 UDP-N-acetyl-alpha-D-glucosamine(2-) ⇌ 24 H+ + Stearoyllipoteichoic acid (n=24), linked, N-acetyl-D-glucosamine + 24 UDP  (cytosol)
   Genes: UCY_RS14845

35. Tetradecanoyl-CoA(myristoyl)-glycerol-3-phosphate O-acyltransferase
   Glycerol 3-phosphate + Tetradecanoyl-CoA (n-C14:0CoA) ⇌ 1-tetradecanoyl-sn-glycerol 3-phosphate + CoA  (cytosol)
   Genes: UCY_RS19080 and UCY_RS12465

36. DTDP-4-Dehydrorhamnose 3, 5-Epimerase, EC 5.1.3.13
   dTDP-4-dehydro-6-deoxy-alpha-D-glucose(2-) → dTDP-4-dehydro-6-deoxy-L-mannose(2-)  (cytosol)
   Genes: UCY_RS14820

37. myristoyl-lipoteichoic acid synthesis (n=24), linked, unsubstituted, EC 2.7.8.12
   24 CDPglycerol + Diglucosyl-1,2 dimyristoylglycerol ⇌ 24 CMP + 24 H+ + Myristoyllipoteichoic acid (n=24), linked, unsubstituted  (cytosol)
   Genes: UCY_RS16015

38. Myristoyl-lipoteichoic acid synthesis n=24 unlinked D-alanine substituted
   24 D-alanine + 24 ATP + Myristoyllipoteichoic acid (n=24), linked, unsubstituted → 24 AMP + 24 H2O + Myristoyllipoteichoic acid (n=24), linked, D-alanine substituted + 24 Diphosphate  (cytosol)
   Genes: UCY_RS17285

39. myristoyl-lipoteichoic acid synthesis (n=24), linked, N-acetylglucosamine substituted, EC 2.7.8.-
   Myristoyllipoteichoic acid (n=24), linked, unsubstituted + 24 UDP-N-acetyl-alpha-D-glucosamine(2-) ⇌ 24 H+ + Myristoyllipoteichoic acid (n=24), linked, N-acetyl-D-glucosamine + 24 UDP  (cytosol)
   Genes: UCY_RS14845

40. palmitoyl-lipoteichoic acid synthesis (n=24), linked, unsubstituted, EC 2.7.8.12
   24 CDPglycerol + Diglucosyl-1,2 dipalmitoylglycerol ⇌ 24 CMP + 24 H+ + Palmitoyllipoteichoic acid (n=24), linked, unsubstituted  (cytosol)
   Genes: UCY_RS16015

41. Palmitoyl-lipoteichoic acid synthesis n=24 unlinked D-alanine substituted
   24 D-alanine + 24 ATP + Palmitoyllipoteichoic acid (n=24), linked, unsubstituted → 24 AMP + 24 H2O + Palmitoyllipoteichoic acid (n=24), linked, D-alanine substituted + 24 Diphosphate  (cytosol)
   Genes: UCY_RS17285

42. palmitoyl-lipoteichoic acid synthesis (n=24), linked, N-acetylglucosamine substituted, EC 2.7.8.-
   Palmitoyllipoteichoic acid (n=24), linked, unsubstituted + 24 UDP-N-acetyl-alpha-D-glucosamine(2-) ⇌ 24 H+ + Palmitoyllipoteichoic acid (n=24), linked, N-acetyl-D-glucosamine + 24 UDP  (cytosol)
   Genes: UCY_RS14845

43. anteisopentadecanoyl-lipoteichoic acid synthesis (n=24), linked, unsubstituted, EC 2.7.8.12
   24 CDPglycerol + Diglucosyl-1,2 dianteisopentadecanoylglycerol ⇌ Anteisopentadecanoyllipoteichoic acid (n=24), linked, unsubstituted + 24 CMP + 24 H+  (cytosol)
   Genes: UCY_RS16015

44. Anteisopentadecanoyl-lipoteichoic acid synthesis n=24 unlinked D-alanine substituted
   Anteisopentadecanoyllipoteichoic acid (n=24), linked, unsubstituted + 24 D-alanine + 24 ATP → Anteisopentadecanoyllipoteichoic acid (n=24), linked, D-alanine substituted + 24 AMP + 24 H2O + 24 Diphosphate  (cytosol)
   Genes: UCY_RS17285

45. anteisopentadecanoyl-lipoteichoic acid synthesis (n=24), linked, N-acetylglucosamine substituted, EC 2.7.8.-
   Anteisopentadecanoyllipoteichoic acid (n=24), linked, unsubstituted + 24 UDP-N-acetyl-alpha-D-glucosamine(2-) ⇌ Anteisopentadecanoyllipoteichoic acid (n=24), linked, N-acetyl-D-glucosamine + 24 H+ + 24 UDP  (cytosol)
   Genes: UCY_RS14845

46. anteisoheptadecanoyl-lipoteichoic acid synthesis (n=24), linked, unsubstituted, EC 2.7.8.12
   24 CDPglycerol + Diglucosyl-1,2 dianteisoheptadecanoylglycerol ⇌ Anteisoheptadecanoyllipoteichoic acid (n=24), linked, unsubstituted + 24 CMP + 24 H+  (cytosol)
   Genes: UCY_RS16015

47. Anteisoheptadecanoyl-lipoteichoic acid synthesis n=24 linked glucose substituted
   Anteisoheptadecanoyllipoteichoic acid (n=24), linked, unsubstituted + 24 UDPglucose ⇌ Anteisoheptadecanoyllipoteichoic acid (n=24), linked, glucose substituted + 24 H+ + 24 UDP  (cytosol)

48. Anteisoheptadecanoyl-lipoteichoic acid synthesis n=24 unlinked D-alanine substituted
   Anteisoheptadecanoyllipoteichoic acid (n=24), linked, unsubstituted + 24 D-alanine + 24 ATP → Anteisoheptadecanoyllipoteichoic acid (n=24), linked, D-alanine substituted + 24 AMP + 24 H2O + 24 Diphosphate  (cytosol)
   Genes: UCY_RS17285

49. anteisoheptadecanoyl-lipoteichoic acid synthesis (n=24), linked, N-acetylglucosamine substituted, EC 2.7.8.-
   Anteisoheptadecanoyllipoteichoic acid (n=24), linked, unsubstituted + 24 UDP-N-acetyl-alpha-D-glucosamine(2-) ⇌ Anteisoheptadecanoyllipoteichoic acid (n=24), linked, N-acetyl-D-glucosamine + 24 H+ + 24 UDP  (cytosol)
   Genes: UCY_RS14845

50. isotetradecanoyl-lipoteichoic acid synthesis (n=24), linked, unsubstituted, EC 2.7.8.12
   24 CDPglycerol + Diglucosyl-1,2 diisotetradecanoylglycerol ⇌ 24 CMP + 24 H+ + Isotetradecanoyllipoteichoic acid (n=24), linked, unsubstituted  (cytosol)
   Genes: UCY_RS16015

51. Isotetradecanoyl-lipoteichoic acid synthesis n=24 unlinked D-alanine substituted
   24 D-alanine + 24 ATP + Isotetradecanoyllipoteichoic acid (n=24), linked, unsubstituted → 24 AMP + 24 H2O + Isotetradecanoyllipoteichoic acid (n=24), linked, D-alanine substituted + 24 Diphosphate  (cytosol)
   Genes: UCY_RS17285

52. isotetradecanoyl-lipoteichoic acid synthesis (n=24), linked, N-acetylglucosamine substituted, EC 2.7.8.-
   Isotetradecanoyllipoteichoic acid (n=24), linked, unsubstituted + 24 UDP-N-acetyl-alpha-D-glucosamine(2-) ⇌ 24 H+ + Isotetradecanoyllipoteichoic acid (n=24), linked, N-acetyl-D-glucosamine + 24 UDP  (cytosol)
   Genes: UCY_RS14845

53. isopentadecanoyl-lipoteichoic acid synthesis (n=24), linked, unsubstituted, EC 2.7.8.12
   24 CDPglycerol + Diglucosyl-1,2 diisopentadecanoylglycerol ⇌ 24 CMP + 24 H+ + Isopentadecanoyllipoteichoic acid (n=24), linked, unsubstituted  (cytosol)
   Genes: UCY_RS16015

54. Isopentadecanoyl-lipoteichoic acid synthesis n=24 unlinked D-alanine substituted
   24 D-alanine + 24 ATP + Isopentadecanoyllipoteichoic acid (n=24), linked, unsubstituted → 24 AMP + 24 H2O + Isopentadecanoyllipoteichoic acid (n=24), linked, D-alanine substituted + 24 Diphosphate  (cytosol)
   Genes: UCY_RS17285

55. isopentadecanoyl-lipoteichoic acid synthesis (n=24), linked, N-acetylglucosamine substituted, EC 2.7.8.-
   Isopentadecanoyllipoteichoic acid (n=24), linked, unsubstituted + 24 UDP-N-acetyl-alpha-D-glucosamine(2-) ⇌ 24 H+ + Isopentadecanoyllipoteichoic acid (n=24), linked, N-acetyl-D-glucosamine + 24 UDP  (cytosol)
   Genes: UCY_RS14845

56. isohexadecanoyl-lipoteichoic acid synthesis (n=24), linked, unsubstituted, EC 2.7.8.12
   24 CDPglycerol + Diglucosyl-1,2 diisohexadecanoylglycerol ⇌ 24 CMP + 24 H+ + Isohexadecanoyllipoteichoic acid (n=24), linked, unsubstituted  (cytosol)
   Genes: UCY_RS16015

57. Isohexadecanoyl-lipoteichoic acid synthesis n=24 unlinked D-alanine substituted
   24 D-alanine + 24 ATP + Isohexadecanoyllipoteichoic acid (n=24), linked, unsubstituted → 24 AMP + 24 H2O + Isohexadecanoyllipoteichoic acid (n=24), linked, D-alanine substituted + 24 Diphosphate  (cytosol)
   Genes: UCY_RS17285

58. isohexadecanoyl-lipoteichoic acid synthesis (n=24), linked, N-acetylglucosamine substituted, EC 2.7.8.-
   Isohexadecanoyllipoteichoic acid (n=24), linked, unsubstituted + 24 UDP-N-acetyl-alpha-D-glucosamine(2-) ⇌ 24 H+ + Isohexadecanoyllipoteichoic acid (n=24), linked, N-acetyl-D-glucosamine + 24 UDP  (cytosol)
   Genes: UCY_RS14845

59. UDP-N-acetylenolpyruvoylglucosamine reductase, EC 1.1.1.158
   H+ + NADPH + UDP-N-acetyl-3-O-(1-carboxyvinyl)-D-glucosamine → NADP+ + UDP-N-acetylmuramate  (cytosol)
   Genes: UCY_RS17225

60. UDP-N-acetylmuramoyl-L-alanine synthetase, EC 6.3.2.8
   L-alanine + ATP + UDP-N-acetylmuramate → ADP + H+ + phosphate + UDP-N-acetylmuramoyl-L-alanine  (cytosol)
   Genes: UCY_RS13760

61. UDP-N-acetylmuramoyl-L-alanyl-D-glutamate synthetase, EC 6.3.2.9
   ATP + D-Glutamate + UDP-N-acetylmuramoyl-L-alanine → ADP + H+ + phosphate + UDP-N-acetylmuramoyl-L-alanyl-D-glutamate  (cytosol)
   Genes: UCY_RS09250

62. UDP-N-acetylmuramoyl-L-alanyl-D-glutamyl-meso-2,6-diaminopimelate synthetase, EC 6.3.2.13
   meso-2,6-Diaminoheptanedioate + ATP + UDP-N-acetylmuramoyl-L-alanyl-D-glutamate → ADP + H+ + phosphate + UDP-N-acetylmuramoyl-L-alanyl-D-gamma-glutamyl-meso-2,6-diaminopimelate  (cytosol)

63. UDP-N-acetylmuramoyl-L-alanyl-D-glutamyl-meso-2,6-diaminopimeloyl-D-alanyl-D-alanine synthetase, EC 6.3.2.15
   D-Alanyl-D-alanine + ATP + UDP-N-acetylmuramoyl-L-alanyl-D-gamma-glutamyl-meso-2,6-diaminopimelate → ADP + H+ + phosphate + UDP-N-acetylmuramoyl-L-alanyl-D-glutamyl-meso-2,6-diaminopimeloyl-D-alanyl-D-alanine  (cytosol)

64. Undecaprenyl diphosphate synthase, EC 2.5.1.31
   Farnesyl diphosphate + 8 Isopentenyl diphosphate → 8 Diphosphate + Undecaprenyl diphosphate  (cytosol)
   Genes: UCY_RS16025

Genes: UCY_RS14845, UCY_RS17295, UCY_RS17290, UCY_RS17285, UCY_RS17300, UCY_RS10190, UCY_RS16015, UCY_RS12410, UCY_RS12405, 1158630.3.131_5_4.peg, UCY_RS14670, UCY_RS12465, UCY_RS19080, UCY_RS09245, UCY_RS07775, UCY_RS10070, UCY_RS12975, 1158630.3.1992_3.peg, UCY_RS14820, UCY_RS15980, UCY_RS14780, UCY_RS14785, UCY_RS15975, UCY_RS09255, UCY_RS09250, UCY_RS13760, UCY_RS17225, UCY_RS15750, UCY_RS16025